2016_03_22_sbml_test (marichards/methanococcus): Ribonucleotide Reduction
Organism: an organism or community that the file does not name
4 reactions and 1 gene.

1. Ribonucleotide reductase: ATP (rxn05232[c0]), EC 1.17.4.2
   trdrd + ATP → trdox + H2O + dATP  (cytosol)
   Genes: kb|g.575.peg.227

2. Ribonucleotide reductase: UTP (rxn05236[c0]), EC 1.17.4.2
   trdrd + UTP → trdox + H2O + dUTP  (cytosol)
   Genes: kb|g.575.peg.227

3. Ribonucleotide reductase: GTP (rxn05234[c0]), EC 1.17.4.2
   trdrd + GTP → trdox + H2O + dGTP  (cytosol)
   Genes: kb|g.575.peg.227

4. Ribonucleotide reductase: CTP (rxn05235[c0]), EC 1.17.4.2
   trdrd + CTP → trdox + H2O + dCTP  (cytosol)
   Genes: kb|g.575.peg.227